Pathway: Inositol phosphate metabolism - Stenotrophomonas maltophilia R551-3
KEGG pathway smt00562
Organism: Stenotrophomonas maltophilia R551-3 (Prokaryotes > Bacteria > other Gammaproteobacteria > Stenotrophomonas)
Derived from the reference map by orthology, which does not show that the pathway is active here.
Class: Metabolism > Carbohydrate metabolism

## Reactions
  1D-myo-Inositol 3-phosphate => myo-Inositol. 1D-myo-Inositol 3-phosphate + H2O <=> myo-Inositol + Orthophosphate (R01187, EC 3.1.3.25). Catalysed by myo-inositol-1(or 4)-monophosphatase: Smal_2747.
  1-Phosphatidyl-D-myo-inositol => Inositol 1-phosphate. 1-Phosphatidyl-D-myo-inositol + H2O <=> Inositol 1-phosphate + 1,2-Diacyl-sn-glycerol (R03332, EC 3.1.4.3). Catalysed by phospholipase C: Smal_1494.
  Inositol 1-phosphate => myo-Inositol. Inositol 1-phosphate + H2O <=> myo-Inositol + Orthophosphate (R01185, EC 3.1.3.25). Catalysed by myo-inositol-1(or 4)-monophosphatase: Smal_2747.
  myo-Inositol 4-phosphate => myo-Inositol. myo-Inositol 4-phosphate + H2O <=> myo-Inositol + Orthophosphate (R01186, EC 3.1.3.25). Catalysed by myo-inositol-1(or 4)-monophosphatase: Smal_2747.
  Phytic acid => D-myo-Inositol 1,2,4,5,6-pentakisphosphate. Phytic acid + H2O <=> D-myo-Inositol 1,2,4,5,6-pentakisphosphate + Orthophosphate (R03371, EC 3.1.3.8). Catalysed by 3-phytase: Smal_1558.
